# Cardiolipin Biosynthesis CL(16:1(8Z)/18:1(8Z)/18:1(8Z)/18:1(8Z)) (SMP0209304)

Organism: Homo sapiens
Category: Metabolite Pathway / Metabolic

## Summary
Cardiolipin (CL) is an important component of the inner mitochondrial membrane where it constitutes about 20% of the total lipid composition. It is essential for the optimal function of numerous enzymes that are involved in mitochondrial energy metabolism (Wikipedia). Cardiolipin biosynthesis occurs mainly in the mitochondria, but there also exists an alternative synthesis route for CDP-diacylglycerol that takes place in the endoplasmic reticulum. This second route may supplement this pathway. All membrane-localized enzymes are coloured dark green in the image. First, dihydroxyacetone phosphate (or glycerone phosphate) from glycolysis is used by the cytosolic enzyme glycerol-3-phosphate dehydrogenase [NAD(+)] to synthesize sn-glycerol 3-phosphate. Second, the mitochondrial outer membrane enzyme glycerol-3-phosphate acyltransferase esterifies an acyl-group to the sn-1 position of sn-glycerol 3-phosphate to form 1-acyl-sn-glycerol 3-phosphate (lysophosphatidic acid or LPA). Third, the enzyme 1-acyl-sn-glycerol-3-phosphate acyltransferase converts LPA into phosphatidic acid (PA or 1,2-diacyl-sn-glycerol 3-phosphate) by esterifying an acyl-group to the sn-2 position of the glycerol backbone. PA is then transferred to the inner mitochondrial membrane to continue cardiolipin synthesis. Fourth, magnesium-dependent phosphatidate cytidylyltransferase catalyzes the conversion of PA into CDP-diacylglycerol. Fifth, CDP-diacylglycerol--glycerol-3-phosphate 3-phosphatidyltransferase synthesizes phosphatidylglycerophosphate (PGP). Sixth, phosphatidylglycerophosphatase and protein-tyrosine phosphatase dephosphorylates PGP to form phosphatidylglycerol (PG). Last, cardiolipin synthase catalyzes the synthesis of cardiolipin by transferring a phosphatidyl group from a second CDP-diacylglycerol to PG. It requires a divalent metal cation cofactor.

## References
PMID 16678169, PMID 21173190, PMID 22409430, PMID 18238778, PMID 16460752, PMID 24549054, PMID 7772607, PMID 14702039, PMID 17974005